Drug metabolism - other enzymes in [Eubacterium] sp. CAG:252 (metagenomic species pangenome msp_0158)
Subsystem of Gut microbiome atlas model msp_0158, a genome-scale metabolic model of [Eubacterium] sp. CAG:252 (metagenomic species pangenome msp_0158). It holds 11 reactions.
The model file names no subsystems; reactions are grouped by the subsystem or pathway that their identifiers have in BiGG, VMH, KEGG or MetaCyc, so a group may be only a fragment of its pathway.

- NH3 + Doxifluridine -> H2O + H+ + 5'-Deoxy-5-fluorocytidine in the cytosol. 5'-deoxy-5-fluorocytidine aminohydrolase (EC 3.5.4.5), no gene assigned.
- H2O + 5-Fluorodihydrouracil -> H+ + 2-Fluoro-3-ureidopropionic acid in the cytosol. 5,6-dihydro-5-fluorouracil amidohydrolase (EC 3.5.2.2), no gene assigned.
- H2O + 2 H+ + 2-Fluoro-3-ureidopropionic acid -> CO2 + NH3 + alpha-Fluoro-beta-alanine in the cytosol. alpha-fluoro-beta-ureidopropionic acid amidohydrolase (EC 3.5.1.6), no gene assigned.
- Ribose 1-phosphate + 5-FU <-> Phosphate + H+ + 5-Fluorouridine in the cytosol. 5-fluorouridine:phosphate alpha-D-ribosyltransferase (EC 2.4.2.3), no gene assigned.
- ATP + 5-Fluorouridine <-> ADP + 5-Fluorouridine monophosphate in the cytosol. ATP:5-fluorouridine 5'-phosphotransferase (EC 2.7.1.48), no gene assigned.
- PRPP + 5-FU -> PPi + 5-Fluorouridine monophosphate in the cytosol. 5-fluorouridine monophosphate:diphosphate (EC 2.4.2.10), no gene assigned.
- PRPP + Mercaptopurine <-> PPi + 6-Thioinosine 5'-monophosphate in the cytosol. 6-thioinosine 5'-monophosphate:diphosphate (EC 2.4.2.8), no gene assigned.
- H2O + NAD + 6-Thioinosine 5'-monophosphate <-> NADH + H+ + 6-Thioxanthine 5'-monophosphate in the cytosol. 6-thioinosine 5'-monophosphate:NAD+ oxidoreductase (EC 1.1.1.205), no gene assigned.
- PRPP + 6-Methylmercaptopurine -> PPi + 6-Methylthioinosine-5'-monophosphate in the cytosol. 6-methylthiopurine 5'-monophosphate ribonucleotide:diphosphate (EC 2.4.2.8), no gene assigned.
- PRPP + Thioguanine <-> PPi + 6-Thioguanosine monophosphate in the cytosol. 6-thioguanosine monophosphate:diphosphate (EC 2.4.2.8), no gene assigned.
- H2O + SN-38G -> Glucuronate + SN-38 in the cytosol. SN38 glucuronide glucuronosohydrolase (EC 3.2.1.31), no gene assigned.